Biosynthesis of nucleotide sugars - Corynebacterium macginleyi
KEGG pathway cmf01250
Organism: Corynebacterium macginleyi (Prokaryotes > Bacteria > Actinomycetota > Corynebacterium)
Derived from the reference map by orthology, which does not show that the pathway is active here.
Class: Pathway map

UDP-MurNAc biosynthesis, Fru-6P => UDP-MurNAc (module M00995, complete in this genome):
(1) D-Fructose 6-phosphate => D-Glucosamine 6-phosphate. L-Glutamine + D-Fructose 6-phosphate <=> L-Glutamate + D-Glucosamine 6-phosphate (R00768, EC 2.6.1.16). Catalysed by glutamine---fructose-6-phosphate transaminase (isomerizing): glmS (GWO64_002470).
(2) D-Glucosamine 6-phosphate => alpha-D-Glucosamine 1-phosphate. alpha-D-Glucosamine 1-phosphate <=> D-Glucosamine 6-phosphate (R02060, EC 5.4.2.10). Catalysed by phosphoglucosamine mutase: GWO64_002425.
(3) alpha-D-Glucosamine 1-phosphate => N-Acetyl-alpha-D-glucosamine 1-phosphate. Acetyl-CoA + alpha-D-Glucosamine 1-phosphate <=> CoA + N-Acetyl-alpha-D-glucosamine 1-phosphate (R05332, EC 2.3.1.157). Catalysed by bifunctional UDP-N-acetylglucosamine pyrophosphorylase / glucosamine-1-phosphate N-acetyltransferase: glmU (GWO64_008085).
(4) N-Acetyl-alpha-D-glucosamine 1-phosphate => UDP-N-acetyl-alpha-D-glucosamine. UTP + N-Acetyl-alpha-D-glucosamine 1-phosphate <=> Diphosphate + UDP-N-acetyl-alpha-D-glucosamine (R00416, EC 2.7.7.23). Catalysed by bifunctional UDP-N-acetylglucosamine pyrophosphorylase / glucosamine-1-phosphate N-acetyltransferase: glmU.
(5) UDP-N-acetyl-alpha-D-glucosamine => UDP-N-acetyl-3-(1-carboxyvinyl)-D-glucosamine. Phosphoenolpyruvate + UDP-N-acetyl-alpha-D-glucosamine <=> UDP-N-acetyl-3-(1-carboxyvinyl)-D-glucosamine + Orthophosphate (R00660, EC 2.5.1.7). Catalysed by UDP-N-acetylglucosamine 1-carboxyvinyltransferase: murA (GWO64_009960).
(6) UDP-N-acetyl-3-(1-carboxyvinyl)-D-glucosamine => UDP-N-acetylmuramate. UDP-N-acetylmuramate + NAD+ <=> UDP-N-acetyl-3-(1-carboxyvinyl)-D-glucosamine + NADH + H+ (R03191, EC 1.3.1.98). Catalysed by UDP-N-acetylmuramate dehydrogenase: GWO64_001420. Alternatively: UDP-N-acetylmuramate + NADP+ <=> UDP-N-acetyl-3-(1-carboxyvinyl)-D-glucosamine + NADPH + H+ (R03192, EC 1.3.1.98). Catalysed by UDP-N-acetylmuramate dehydrogenase: GWO64_001420.

GDP-Man biosynthesis, Fru-6P => GDP-Man (module M01000, complete in this genome):
(1) D-Fructose 6-phosphate <=> D-Mannose 6-phosphate. D-Mannose 6-phosphate <=> D-Fructose 6-phosphate (R00772, EC 5.3.1.8). Catalysed by mannose-6-phosphate isomerase: manA (GWO64_009055).
(2) D-Mannose 6-phosphate <=> D-Mannose 1-phosphate (R01818, EC 5.4.2.8). Catalysed by phosphomannomutase: GWO64_001875, GWO64_009095.
(3) D-Mannose 1-phosphate => GDP-mannose. GTP + D-Mannose 1-phosphate <=> Diphosphate + GDP-mannose (R00885, EC 2.7.7.13). Catalysed by mannose-1-phosphate guanylyltransferase: GWO64_009115.

UDP-Gal biosynthesis, Gal => UDP-Gal (module M00554, complete in this genome):
(1) alpha-D-Galactose => alpha-D-Galactose 1-phosphate. ATP + alpha-D-Galactose <=> ADP + alpha-D-Galactose 1-phosphate (R01092, EC 2.7.1.6). Catalysed by galactokinase: GWO64_003930, galK (GWO64_009600).
(2) alpha-D-Galactose 1-phosphate => UDP-alpha-D-galactose. UDP-glucose + alpha-D-Galactose 1-phosphate <=> D-Glucose 1-phosphate + UDP-alpha-D-galactose (R00955, EC 2.7.7.12). Catalysed by UDPglucose--hexose-1-phosphate uridylyltransferase: galT (GWO64_009605).

UDP-Galf biosynthesis, UDP-Glc => UDP-Galf (module M01004, complete in this genome):
(1) UDP-glucose <=> UDP-alpha-D-galactose (R00291, EC 5.1.3.2). Catalysed by UDP-glucose 4-epimerase: galE (GWO64_005205).
(2) UDP-alpha-D-galactose <=> UDP-alpha-D-galactofuranose (R00505, EC 5.4.99.9). Catalysed by UDP-galactopyranose mutase: glf (GWO64_011350).

UDP-Glc biosynthesis, Glc => UDP-Glc (module M00549, partly present):
(1) alpha-D-Glucose => alpha-D-Glucose 6-phosphate. ATP + alpha-D-Glucose <=> ADP + alpha-D-Glucose 6-phosphate (R01786, EC 2.7.1.2). Catalysed by glucokinase: GWO64_004165, GWO64_011100. Alternatively: Polyphosphate + alpha-D-Glucose <=> Polyphosphate + alpha-D-Glucose 6-phosphate (R02189, EC 2.7.1.63). Catalysed by polyphosphate glucokinase: GWO64_005265.
(2) alpha-D-Glucose 6-phosphate => D-Glucose 1-phosphate. Reaction R00959. No gene is listed for this step.
(3) D-Glucose 1-phosphate => UDP-glucose. UTP + D-Glucose 1-phosphate <=> Diphosphate + UDP-glucose (R00289, EC 2.7.7.9). Catalysed by UTP--glucose-1-phosphate uridylyltransferase: GWO64_008340.

dTDP-L-Rha biosynthesis, Glc-1P => dTDP-L-Rha (module M00793, partly present):
(1) D-Glucose 1-phosphate => dTDP-glucose. dTTP + D-Glucose 1-phosphate <=> Diphosphate + dTDP-glucose (R02328, EC 2.7.7.24). Catalysed by glucose-1-phosphate thymidylyltransferase: rfbA (GWO64_001250).
(2) dTDP-glucose => dTDP-4-oxo-6-deoxy-D-glucose. dTDP-glucose <=> dTDP-4-oxo-6-deoxy-D-glucose + H2O (R06513, EC 4.2.1.46). Catalysed by dTDP-glucose 4,6-dehydratase: rfbB (GWO64_001260).
(3) dTDP-4-oxo-6-deoxy-D-glucose => dTDP-4-dehydro-beta-L-rhamnose. Reaction R06514. No gene is listed for this step.
(4) dTDP-4-dehydro-beta-L-rhamnose => dTDP-L-rhamnose. Reaction R02777. No gene is listed for this step.

Further reactions:
  UDP-glucose => UDP-glucuronate. UDP-glucose + H2O + 2 NAD+ <=> UDP-glucuronate + 2 NADH + 2 H+ (R00286, EC 1.1.1.22). Catalysed by UDPglucose 6-dehydrogenase: GWO64_011030.
  alpha-D-Glucose 6-phosphate <=> D-Fructose 6-phosphate (R13199, EC 5.3.1.9). Catalysed by glucose-6-phosphate isomerase: pgi (GWO64_008470).
  UDP-L-arabinose <=> UDP-L-arabinofuranose (R09009, EC 5.4.99.9). Catalysed by UDP-galactopyranose mutase: glf.
  D-Fructose => D-Fructose 6-phosphate. ATP + D-Fructose <=> ADP + D-Fructose 6-phosphate (R00760, EC 2.7.1.4). Catalysed by fructokinase: GWO64_002195.

Modules complete in this genome:
  UDP-Gal biosynthesis, Gal => UDP-Gal (M00554)
  UDP-GlcNAc biosynthesis, prokaryotes, Fru-6P => UDP-GlcNAc (M00909)
  UDP-MurNAc biosynthesis, Fru-6P => UDP-MurNAc (M00995)
  UDP-Galf biosynthesis, UDP-Glc => UDP-Galf (M01004)
  GDP-Man biosynthesis, Fru-6P => GDP-Man (M01000)
